Path2Models BMID000000142507: Arginine and proline metabolism
Organism: Candidatus Portiera aleyrodidarum BT-B-HRs
3 reactions and 3 genes.
The model assigns no subsystems; reactions are grouped by the KEGG pathway of their KEGG reaction, so a group may be only a fragment of its pathway. Arrows are two-way because the pipeline did not curate directions.

1. L-Citrulline:L-aspartate ligase (AMP-forming), EC 6.3.4.5
   H(+) + diphosphate(3-) + AMP + (N(omega)-L-arginino)succinate(1-) <=> L-citrulline zwitterion + ATP + L-aspartate(1-)  (intracellular)
   Genes: B186_RS01225

2. Carbamoyl-phosphate:L-ornithine carbamoyltransferase, EC 2.1.3.3
   H(+) + L-citrulline zwitterion + phosphate <=> L-ornithinium(1+) + carbamoyl phosphate(2-)  (intracellular)
   Genes: argF

3. N2-Acetyl-L-ornithine:2-oxoglutarate aminotransferase, EC 2.6.1.11
   2-oxoglutarate + N(2)-acetyl-L-ornithine zwitterion <=> 2-acetamido-5-oxopentanoate + L-glutamate  (intracellular)
   Genes: B186_RS01205